One subsystem of Lactobacillus casei KL1-Liu (Tjmoutinho/Lactobacillus), a genome-scale metabolic model of Lacticaseibacillus casei: 4 reactions and 2 genes.
The model file names no subsystems; reactions are grouped by the subsystem or pathway that their identifiers have in BiGG, VMH, KEGG or MetaCyc, so a group may be only a fragment of its pathway.

1. rxn04779, EC 3.5.4.-
   H2O + H+ + Cyromazine ⇌ NH3 + N-Cyclopropylammeline  (cytosol)
   Genes: 1582_._26_._peg_._674

2. rxn04780, EC 3.5.4.-
   H2O + H+ + N-Cyclopropylammeline ⇌ NH3 + N-Cyclopropylammelide  (cytosol)
   Genes: 1582_._26_._peg_._674

3. rxn04781, EC 3.5.4.-
   H2O + H+ + N-Cyclopropylammelide ⇌ Cyanuric acid + Cyclopropylamine  (cytosol)
   Genes: 1582_._26_._peg_._674

4. biuret amidohydrolase, EC 3.5.1.84
   H2O + Biuret ⇌ NH3 + Allophanate  (cytosol)
   Genes: 1582_._26_._peg_._2007

Genes: 1582_._26_._peg_._674, 1582_._26_._peg_._2007

Subsystem: Atrazine degradation